SRR9206179.asm1 (Gibbons-Lab/2021_microbiome_course_data): genome-scale metabolic model of an organism or community that the file does not name
File SRR9206179.asm1.xml.gz in the GitHub repository Gibbons-Lab/2021_microbiome_course_data.
Description: This model was built with CarveMe version 1.5.1

The model has 2638 reactions, 1614 metabolites and 753 genes. Metabolites by compartment: cytosol 1088, periplasm 279, extracellular space 247.
The model file names no subsystems; reactions are grouped by the subsystem or pathway that their identifiers have in BiGG, VMH, KEGG or MetaCyc, so a group may be only a fragment of its pathway.

Subsystems (reactions, genes):
- Exchange and demand reactions: 242, 0
- Transport, Inner Membrane: 223, 82
- Alternate Carbon Metabolism: 138, 115
- Transport: 138, 92
- Nucleotide Salvage Pathway: 125, 62
- Cofactor and Prosthetic Group Biosynthesis: 125, 108
- Glycerophospholipid metabolism: 110, 21
- PHAs Metabolism: 95, 3
- Transport, Outer Membrane Porin: 89, 5
- Fatty Acid Metabolism: 59, 12
- Inorganic Ion Transport and Metabolism: 54, 52
- Nucleotide Metabolism: 47, 19
- Reactions with no subsystem: 45, 34
- Cell Envelope Biosynthesis: 44, 32
- Transport, extracellular: 43, 30
- Transport, Outer Membrane: 40, 7
- Membrane Lipid Metabolism: 36, 15
- Murein Recycling: 34, 17
- Amino Acid Metabolism: 31, 21
- Arginine and proline metabolism: 30, 20
- Cholesterol degradation: 29, 2
- Glycolysis / Gluconeogenesis: 29, 47
- Purine and Pyrimidine Biosynthesis: 28, 30
- Methionine Metabolism: 27, 19
- Oxidative Phosphorylation: 26, 36
- Valine, leucine, and isoleucine metabolism: 21, 21
- Tyrosine, Tryptophan, and Phenylalanine Metabolism: 21, 28
- Pyruvate metabolism: 20, 25
- Cofactor and Prosthetic Group Metabolism: 20, 24
- Pyrimidine metabolism: 20, 7
- Histidine metabolism: 19, 16
- Amino acids and related molecules: 18, 12
- Folate Metabolism: 18, 19
- Cysteine Metabolism: 17, 24
- Butanoate metabolism: 17, 15
- Citric Acid Cycle: 16, 21
- Threonine and Lysine Metabolism: 15, 21
- Pentose phosphate pathway: 15, 18
- Nitrogen metabolism: 14, 11
- Transport, solvent extrusion: 14, 8
- Glycine and Serine Metabolism: 12, 16
- Starch and sucrose metabolism: 12, 9
- Lipid Metabolism: 11, 7
- Carbohydrates and related molecules: 11, 8
- Xenobiotic tolerance: 11, 4
- Murein Biosynthesis: 11, 8
- Purine metabolism: 10, 7
- ATP-driven transport: 10, 7
- Lysine metabolism: 9, 4
- Valine, leucine and isoleucine degradation: 9, 8
- Alanine and Aspartate Metabolism: 9, 15
- Fructose and mannose metabolism: 8, 11
- Carbohydrate Metabolism: 8, 5
- Energy Production and Conversion: 8, 7
- Iron uptake and metabolism: 8, 4
- Polyprenyl Metabolism: 8, 4
- Glutamate metabolism: 8, 16
- Metabolite Repair: 8, 2
- Central Metabolism: 7, 8
- Nucleotides and nucleic acids: 7, 3
- Transport, ABC system: 7, 6
- Alternate Carbon, Levulinate Metabolism: 7, 2
- Nucleotides: 7, 7
- Transport of unknown mechanism: 7, 1
- Redox Metabolism: 7, 7
- Aromatic Compound degradation: 7, 4
- Fatty acid activation: 7, 4
- Secondary transporters: 6, 5
- Fatty Acid Degradation: 6, 6
- Selenoamino acid metabolism: 6, 6
- Methylglyoxal Metabolism: 6, 8
- Glycine, serine and threonine metabolism: 6, 9
- Alternate Carbon and Nitrogen source, Amines and Polyamines Metabolism: 6, 1
- Folate biosynthesis: 6, 4
- Aromatic Compounds Degradation, B Ketoadipate pathway: 5, 0
- 4 hydroxyphenylacetate catabolism: 5, 1
- Lysine biosynthesis: 5, 4
- Thiamine metabolism: 5, 3
- TCA cycle: 5, 9
- Sulfur metabolism: 5, 3
- Galactose metabolism: 5, 4
- Glyoxylate Metabolism: 5, 4
- Vitamins and Cofactor Biosynthesis: 5, 3
- NAD Metabolism: 5, 3
- Lipids: 4, 6
- Propanoate metabolism: 4, 4
- Alginate biosynthesis: 4, 2
- Heavy Metal Tolerance: 4, 4
- Energy Metabolism: 4, 3
- Membrane bioenergetics: 4, 4
- Sterol Biosynthesis: 4, 1
- Fatty acid synthesis: 4, 7
- Xylan Metabolism: 4, 2
- Anaplerotic Reactions: 4, 4
- Pentose and glucuronate interconversions: 3, 3
- Amino acid metabolism: Valine, Leucine and Isoleucine biosynthesis: 3, 3
- Riboflavin metabolism: 3, 4
- Other Amino Acid Metabolism: 3, 2
- Phenylalanine, tyrosine and tryptophan biosynthesis: 3, 4
- Nicotinate and nicotinamide metabolism: 3, 2
- Glyoxylate and dicarboxylate metabolism: 3, 5
- One carbon pool by folate: 3, 4
- Oxidoreduction of electron transfer metabolites: 3, 4
- Terpenoid backbone biosynthesis: 3, 3
- Stickland Reaction: 3, 2
- Mannan Metabolism: 3, 1
- Inositol phosphate metabolism: 3, 3
- Pantothenate and CoA biosynthesis: 2, 2
- Ubiquinone and other terpenoid-quinone biosynthesis: 2, 2
- Benzoate degradation: 2, 1
- aminophosphonate metabolism: 2, 2
- Coenzymes and prosthetic groups: 2, 2
- Purine metabolism (De novo): 2, 2
- beta-Alanine metabolism: 2, 3
- ROS Detoxification: 2, 2
- Photosynthesis: 2, 2
- Glucan Metabolism: 2, 3
- Nitrite metabolism: 2, 2
- Tyrosine metabolism: 2, 1
- Channel-type facilitator: 2, 4
- Cell Wall/Membrane/Envelope Metabolism: 2, 2
- Biomass and maintenance functions: 2, 2
- Gluconeogenesis: 2, 1
- Inorganic polyphosphates metabolism: 2, 1
- Aminosugar metabolism: 2, 6
- Alternate Carbon: 1, 1
- Alternate Carbon, Butanediol Metabolism: 1, 2
- Amino acid metabolism: Cysteine and Methionine metabolism: 1, 1
- IMP Biosynthesis: 1, 2
- Glycerolipid metabolism: 1, 2
- Alanine, aspartate and glutamate metabolism: 1, 1
- Cell Envelope Biosynthesis, Cellulose Metabolism: 1, 1
- Other function: 1, 1
- Alternate Carbon and Nitrogen source, D Amino acids Metabolism: 1, 0
- Pyrimidine Biosynthesis: 1, 1
- Alternate Carbon, Ascorbate and Aldarate Metabolism: 1, 1
- Pyrimidine catabolism: 1, 2
- Methionine Salvage: 1, 0
- Methane metabolism: 1, 2
- Phosphate and sulfur: 1, 0
- Cholesterol metabolism: 1, 3
- Lysine degradation: 1, 0
- Photorespiration/Glyoxylate Degredation: 1, 1
- Calvin cycle/Pentose phosphate pathway: 1, 1
- Glutathione metabolism: 1, 2
- Hydrogen production: 1, 2
- Teichoic acid biosynthesis: 1, 1
- Sulfite metabolism: 1, 0
- Aromatic Compounds Degradation, Toluene Pathway: 1, 0
- Citrate cycle (TCA cycle): 1, 1
- Fatty acid elongation: 1, 5
- L-alpha-aminoadipic acid (L-AAA) biosynthesis: 1, 0
- Laminarine Metabolism: 1, 2
- Membrane Metabolism: 1, 1
- Cofactor and Prosthetic Group Biosynthesis, Terpenoid backbone biosynthesis: 1, 1
- Cofactor biosynthesis: Folate biosynthesis: 1, 2
- Respiratory chain: 1, 6
- Other: 1, 0
- Aromatic Acid Breakdown: 1, 1
- Phenylalanine metabolism: 1, 0
- Aromatic Compounds Degradation, Phenylacetyl CoA Catabolom: 1, 0
- CoA Biosynthesis: 1, 1
- Translation: 1, 1
- Vitamin B6 metabolism: 1, 1
- Pyridoxine Metabolism: 1, 1
- Raffinose Metabolism: 1, 2
- Glycogen and sucrose metabolism: 1, 1
- FUM transport: 1, 1
- Thiamin Biosynthesis: 1, 1
- Tryptophan metabolism: 1, 5

Biomass reaction Biomass reaction: 0.000223 10-Formyltetrahydrofolate + 0.513689 L-Alanine + 0.000223 S-Adenosyl-L-methionine + 0.295792 L-Arginine + 0.241055 L-Asparagine + 0.241055 L-Aspartate + 54.1248 ATP + 0.005205 Calcium + 0.005205 Chloride + 0.000576 Coenzyme A + 0.0001 Co2+ + 0.133508 CTP + 0.000709 Copper + 0.09158 L-Cysteine + 0.026166 DATP + 0.027017 DCTP + 0.027017 DGTP + 0.026166 DTTP + 0.000223 Flavin adenine dinucleotide oxidized + 0.006715 Fe2+ + 0.007808 Iron (Fe3+) + 0.26316 L-Glutamine + 0.26316 L-Glutamate + 0.612638 Glycine + 0.215096 GTP + 48.6015 H2O + 0.094738 L-Histidine + 0.290529 L-Isoleucine + 0.195193 Potassium + 0.450531 L-Leucine + 0.343161 L-Lysine + 0.153686 L-Methionine + 0.008675 Magnesium + 0.000223 5,10-Methylenetetrahydrofolate + 0.000691 Manganese + 0.0001 Menaquinol 8 + 0.001831 Nicotinamide adenine dinucleotide + 0.000447 Nicotinamide adenine dinucleotide phosphate + 0.185265 L-Phenylalanine + 0.221055 L-Proline + 0.000223 Pyridoxal 5'-phosphate + 0.000223 Riboflavin C17H20N4O6 + 0.215792 L-Serine + 0.004338 Sulfate + 0.000223 5,6,7,8-Tetrahydrofolate + 0.000223 Thiamine diphosphate + 0.253687 L-Threonine + 0.056843 L-Tryptophan + 0.137896 L-Tyrosine + 0.1 Undecaprenyl-diphospho-N-acetylmuramoyl-(N-acetylglucosamine)-L-ala-D-glu-meso-2,6-diaminopimeloyl-D-ala-D-ala + 0.144104 UTP + 0.423162 L-Valine + 0.000341 Zinc => 53.95 ADP + 53.95 H+ + 53.9457 Phosphate + 0.773903 Diphosphate